One subsystem of AGORA2 Bdellovibrio bacteriovorus HD100, a genome-scale metabolic model of Bdellovibrio bacteriovorus HD100, version 2.01: 5 reactions and 3 genes.

- Chloramphenicol + H+ + NADPH <-> H2O + NADP+ + Nitrosochloramphenicol in the cytosol. Chloramphenicol Microbiota nitroreduction, encoded by 264462.9.1053.peg or 264462.9.1962.peg.
- Clonazepam + 3 H+ + 3 NADPH <-> 7-Aminoclonazepam + 2 H2O + 3 NADP+ in the cytosol. Clonazepam Microbiota nitroreduction, encoded by 264462.9.1053.peg or 264462.9.1962.peg.
- Gemcitabine + H2O + H+ -> 2,2-Difluorodeoxyuridine + Ammonium in the cytosol. Cytidine Deaminase (Gemcitabine), encoded by 264462.9.2243.peg.
- ATP [cytosol] + H2O [cytosol] + potassium [periplasm] -> ADP [cytosol] + H+ [periplasm] + potassium [cytosol] + phosphate [cytosol]. H+/K+ Gastric/Non-Gastric P-ATPase And ABC ATPase, periplasmatic (EC 3.6.3.10, 3.6.3.12), no gene assigned.
- 3 H+ + 3 NADPH + Nitrazepam, Benzalin, Neozepam <-> 7-Amino Nitrozepam + 2 H2O + 3 NADP+ in the cytosol. Nitrazepam Microbiota nitroreduction, encoded by 264462.9.1053.peg or 264462.9.1962.peg.

Subsystem: Drug metabolism